# Cardiolipin Biosynthesis CL(a-15:0/i-15:0/i-19:0/21:0) (SMP0401010)

Organism: Homo sapiens
Category: Metabolite Pathway / Metabolic

## Reactions among these elements
1. Dihydroxyacetone phosphate + NADH => Glycerol 3-phosphate + NAD; catalyst: Glycerol-3-phosphate dehydrogenase [NAD(+)], cytoplasmic (GPD1)

## Proteins
Glycerol-3-phosphate dehydrogenase [NAD(+)], cytoplasmic (GPD1, P21695); 1-Acyl-sn-glycerol-3-phosphate acyltransferase epsilon (AGPAT5, Q9NUQ2); Phosphatidate cytidylyltransferase 2 (CDS2, O95674); CDP-diacylglycerol--glycerol-3-phosphate 3-phosphatidyltransferase, mitochondrial (PGS1, Q32NB8); Phosphatidylglycerophosphatase and protein-tyrosine phosphatase 1 (PTPMT1, Q8WUK0); Cardiolipin synthase (CRLS1, Q9UJA2); Glycerol-3-phosphate acyltransferase

## Genes in the diagram
GPAM

## Metabolites
Anteisopentadecanoyl-CoA; CDP-DG(a-15:0/i-15:0); Coenzyme A; Cytidine monophosphate; Cytidine triphosphate; Dihydroxyacetone phosphate; Glycerol 3-phosphate; Hydrogen Ion; Isopentadecanoyl-CoA; NAD; NADH; PG(16:0/16:0); Phosphate; Pyrophosphate; Water

## Summary
Cardiolipin (CL) is an important component of the inner mitochondrial membrane where it constitutes about 20% of the total lipid composition. It is essential for the optimal function of numerous enzymes that are involved in mitochondrial energy metabolism (Wikipedia). Cardiolipin biosynthesis occurs mainly in the mitochondria, but there also exists an alternative synthesis route for CDP-diacylglycerol that takes place in the endoplasmic reticulum. This second route may supplement this pathway. All membrane-localized enzymes are coloured dark green in the image. First, dihydroxyacetone phosphate (or glycerone phosphate) from glycolysis is used by the cytosolic enzyme glycerol-3-phosphate dehydrogenase [NAD(+)] to synthesize sn-glycerol 3-phosphate. Second, the mitochondrial outer membrane enzyme glycerol-3-phosphate acyltransferase esterifies an acyl-group to the sn-1 position of sn-glycerol 3-phosphate to form 1-acyl-sn-glycerol 3-phosphate (lysophosphatidic acid or LPA). Third, the enzyme 1-acyl-sn-glycerol-3-phosphate acyltransferase converts LPA into phosphatidic acid (PA or 1,2-diacyl-sn-glycerol 3-phosphate) by esterifying an acyl-group to the sn-2 position of the glycerol backbone. PA is then transferred to the inner mitochondrial membrane to continue cardiolipin synthesis. Fourth, magnesium-dependent phosphatidate cytidylyltransferase catalyzes the conversion of PA into CDP-diacylglycerol. Fifth, CDP-diacylglycerol--glycerol-3-phosphate 3-phosphatidyltransferase synthesizes phosphatidylglycerophosphate (PGP). Sixth, phosphatidylglycerophosphatase and protein-tyrosine phosphatase dephosphorylates PGP to form phosphatidylglycerol (PG). Last, cardiolipin synthase catalyzes the synthesis of cardiolipin by transferring a phosphatidyl group from a second CDP-diacylglycerol to PG. It requires a divalent metal cation cofactor.

## References
PMID 16678169, PMID 21173190, PMID 22409430, PMID 16460752, PMID 24549054, PMID 7772607, PMID 14702039, PMID 17974005